Tyrosine metabolism in Streptococcus dysgalactiae subsp. equisimilis (strain GGS_124)
Subsystem of Path2Models BMID000000141671, a genome-scale metabolic model of Streptococcus dysgalactiae subsp. equisimilis (strain GGS_124). It holds 5 reactions and 8 genes.
The model assigns no subsystems; reactions are grouped by the KEGG pathway of their KEGG reaction, so a group may be only a fragment of its pathway. Arrows are two-way because the pipeline did not curate directions.

reaction | equation | compartment | EC | gene rule | PMID
MNXR4910_i: Succinate-semialdehyde:NADP+ oxidoreductase | 2 H(+) + succinate(2-) + NADPH <=> 4-oxobutanoate + H2O + NADP(+) | intracellular | 1.2.1.16, 1.2.1.79 | SDEG_1202 | -
MNXR4909_i: Succinate-semialdehyde:NAD+ oxidoreductase | 2 H(+) + NADH(2-) + succinate(2-) <=> 4-oxobutanoate + H2O + NAD(+) | intracellular | 1.2.1.16, 1.2.1.24 | SDEG_1202 | -
MNXR111_i: 3,4-dihydroxyphenylethyleneglycol:NAD+ oxidoreductase | 3,4-dihydroxyphenylethyleneglycol + NAD(+) <=> H(+) + NADH(2-) + 3,4-dihydroxymandelaldehyde | intracellular | 1.1.1.1 | SDEG_0061 or SDEG_0062 | -
MNXR59710_i: R04777 | H(+) + CoA + p-Hydroxyphenylacetylglycine <=> glycine + 4-Hydroxyphenylacetyl-CoA | intracellular | 2.3.1.- | SDEG_0193 or SDEG_0903 or SDEG_1547 | -
MNXR41372_i: R03943 | H(+) + S-adenosyl-L-homocysteine + Hordenine <=> S-adenosyl-L-methionine + N-methyltyraminium | intracellular | 2.1.1.- | SDEG_0374 or SDEG_1063 | -

Genes: SDEG_1202, SDEG_0061, SDEG_0062, SDEG_0193, SDEG_0903, SDEG_1547, SDEG_0374, SDEG_1063